AGORA2 Staphylococcus aureus subsp aureus VRS3a: Unassigned
Organism: Staphylococcus aureus subsp aureus VRS3a
5 reactions and 4 genes.

reaction | equation | compartment | EC | gene rule | PMID
r0318i: Propanoate:CoA ligase (AMP-forming) irreversible | ATP + proton + Propionate → Propinol adenylate + Diphosphate | cytosol | - | MQE_RS12895 | -
r0220: Propinol Adenylate:Coa Ligase (AMP-Forming) Ec:6.2.1.17 Ec:6.2.1.1 | Propinol adenylate + Coenzyme A ⇌ AMP + proton + Propanoyl-CoA | cytosol | 6.2.1.17 | MQE_RS12895 | -
r0339: ATP:(R)-Glycerate 3-Phosphotransferase Ec:2.7.1.31 | ATP + D-glycerate → 3-Phospho-D-glycerate + ADP + proton | cytosol | 2.7.1.31 | MQE_RS08085 or MQE_RS16420 | -
r0422: Isocitrate:NADP+ Oxidoreductase (Decarboxylating) Ec:1.1.1.42 | Isocitrate + Nicotinamide adenine dinucleotide phosphate ⇌ oxalatosuccinate(3-) + proton + Nicotinamide adenine dinucleotide phosphate - reduced | cytosol | 1.1.1.42 | MQE_RS12680 | -
r0082: Oxalosuccinate:NADP+ Oxidoreductase (Decarboxylating) Ec:1.1.1.42 | oxalatosuccinate(3-) + proton → 2-Oxoglutarate + Carbon dioxide | cytosol | 1.1.1.42 | MQE_RS12680 | -